# ABC transporters - Leclercia sp. J807
KEGG pathway lea02010
Organism: Leclercia sp. J807 (Prokaryotes > Bacteria > Enterobacteria > Leclercia)
Genes are placed on KEGG's reference pathway by orthology. The organism may not use every step.
Class: Environmental Information Processing > Membrane transport

The ATP-binding cassette (ABC) transporters form one of the largest known protein families, and are widespread in bacteria, archaea, and eukaryotes. They couple ATP hydrolysis to active transport of a wide variety of substrates such as ions, sugars, lipids, sterols, peptides, proteins, and drugs. The structure of a prokaryotic ABC transporter usually consists of three components; typically two integral membrane proteins each having six transmembrane segments, two peripheral proteins that bind and hydrolyze ATP, and a periplasmic (or lipoprotein) substrate-binding protein. Many of the genes for the three components form operons as in fact observed in many bacterial and archaeal genomes. On the other hand, in a typical eukaryotic ABC transporter, the membrane spanning protein and the ATP-binding protein are fused, forming a multi-domain protein with the membrane-spanning domain (MSD) and the nucleotide-binding domain (NBD).

Interactions and regulation (reference wiring, genes placed by orthology)
Sulfate/Thiosulfate is linked to the complex of cysA + cysW + cysT + GNG26_16185 [cysP] (relation type not given).
Orthophosphate is linked to the complex of pstB + pstA + pstC + pstS (relation type not given).
Nitrate/Nitrite/Cyanate is linked to the complex of GNG26_13080 [nrtC] + ntrB + GNG26_13090 [nrtA] (relation type not given).
L-Lysine/L-Arginine/L-Ornithine is linked to the complex of argT/GNG26_11800 [argT] + GNG26_15750 [hisQ] + GNG26_15745 [hisM] + hisP (relation type not given).
L-Glutamine is linked to the complex of glnQ + glnP + glnH (relation type not given).
Orthophosphoric monoester is linked to the complex of phnC + phnE + phnD (relation type not given).
L-Histidine is linked to the complex of hisP + GNG26_15750 [hisQ] + GNG26_15745 [hisM] + hisJ (relation type not given).
Capsular polysaccharide is linked to the complex of GNG26_02745 [kpsM] + GNG26_02740 [kpsT] + GNG26_02735 [kpsE] (relation type not given).
Taurine is linked to the complex of tauB + tauC + tauA (relation type not given).
Alkanesulfonate is linked to the complex of ssuB + ssuC + GNG26_07495 [ssuA] (relation type not given).
L-Arginine is linked to the complex of artP + artQ + artM + GNG26_07055 [artI] + GNG26_07040 [artJ] (relation type not given).
L-Glutamate/L-Aspartate is linked to the complex of GNG26_05990 [gltL] + gltJ + gltK + GNG26_06005 [gltI] (relation type not given).
Spermidine/Putrescine is linked to the complex of potA + potB + potC + potD (relation type not given).
Thiamine is linked to the complex of thiQ + thiP + GNG26_03335 [thiB] (relation type not given).
Fe3+ is linked to the complex of GNG26_04325 [afuC]/GNG26_11440 [afuC] + GNG26_04330 [afuB]/GNG26_11430 [afuB] + GNG26_04335 [afuA]/GNG26_11435 [afuA] (relation type not given).
Molybdate is linked to the complex of modF + modC + modB + modA (relation type not given).
L-Cystine is linked to the complex of yecC + tcyL + tcyJ (relation type not given).
L-Amino acid is linked to the complex of GNG26_19880 [aapP] + GNG26_19875 [aapM] + GNG26_19870 [aapQ] + GNG26_19865 [aapJ] (relation type not given).
Lipoprotein is linked to the complex of lolD + lolC/lolE (relation type not given).
Putrescine is linked to the complex of potI + potG + potF + potH (relation type not given).
Lipopolysaccharide is linked to the complex of lptB + lptG + lptF (relation type not given).
Heme is linked to the complex of ccmA + ccmB + GNG26_04370 [ccmC] (relation type not given).
Maltose/Maltodextrin is linked to the complex of malK/ugpC + malG + malF + malE (relation type not given).
Betaine/Choline/L-Proline is linked to the complex of proV + proW + proX (relation type not given).
Betaine/Choline/L-Proline is linked to the complex of osmV/GNG26_15060 [opuA] + osmW group (osmW, osmY, GNG26_15055 [opuBD], GNG26_15065 [opuBD]) + osmX/GNG26_15070 [opuC] (relation type not given).
Galactose oligosaccharide/Cyclomaltodextrin/Maltodextrin is linked to malK/ugpC (relation type not given).
L-Valine/L-Leucine/L-Isoleucine is linked to the complex of livF/GNG26_11340 [livF]/GNG26_14060 [livF] + livG/GNG26_11335 [livG]/GNG26_14055 [livG] + livM/GNG26_11330 [livM] + livH/GNG26_11325 [livH]/GNG26_14045 [livH] + livk group (livk, GNG26_11345 [livK], GNG26_14040 [livK], GNG26_20730 [livK]) (relation type not given).
Melibiose/Raffinose/Isomaltotriose is linked to ugpC (relation type not given).
Mannitol/D-Sorbitol is linked to malK/ugpC (relation type not given).
D-Methionine is linked to the complex of metN/GNG26_09425 [metN] + metI/GNG26_09430 [metI] + nlpA/metQ/GNG26_09435 [metQ] (relation type not given).
Urea is linked to the complex of urtE/GNG26_06510 [urtE] + urtD + urtC + urtB + urtA (relation type not given).
Sucrose/Maltose/alpha,alpha-Trehalose is linked to ugpC (relation type not given).
Pectate/D-Galacturonate is linked to the complex of ugpC + GNG26_18030 [togN] + GNG26_18025 [togM] + GNG26_01345 [togB]/GNG26_18040 [togB]/GNG26_18385 [togB] (relation type not given).
Oligopeptide is linked to the complex of oppF + oppD + oppC + oppB + oppA/GNG26_07645 [oppA]/GNG26_12555 [oppA] (relation type not given).
Dipeptide/Heme/5-Aminolevulinate is linked to the complex of dppF + dppD + dppC + dppB + GNG26_00875 [dppA]/GNG26_11625 [dppA]/GNG26_11765 [dppA] (relation type not given).
alpha,alpha-Trehalose/Maltose is linked to malK (relation type not given).
Glutathione is linked to the complex of gsiA + gsiD + gsiC + gsiB (relation type not given).
Cellobiose is linked to ugpC (relation type not given).
alpha-1,5-L-Arabinobiose/alpha-1,5-L-Arabinotriose/alpha-1,5-L-Arabinotetraose is linked to ugpC (relation type not given).
Chitobiose is linked to ugpC (relation type not given).
Phospholipid is linked to the complex of mlaF + mlaE + mlaC + mlaD + mlaB (relation type not given).
Vitamin B12 is linked to the complex of btuD + btuC + btuF (relation type not given).
Coelichelin/Fe-enterobactin is linked to the complex of fepB + fepD + fepC + fepG (relation type not given).
Fe(III)hydroxamate is linked to the complex of fhuD + fhuB + fhuC (relation type not given).
D-Glucose/D-Mannose is linked to ugpC (relation type not given).
Zinc cation is linked to the complex of znuC + znuB + znuA (relation type not given).
L-Arabinose is linked to the complex of GNG26_13970 [araG] + araH + GNG26_13975 [araF] (relation type not given).
Methyl beta-D-galactoside is linked to the complex of mglA + mglC + mglB (relation type not given).
D-Xylose is linked to the complex of GNG26_00745 [xylG] + GNG26_00740 [xylH] + xylF (relation type not given).
AI-2/D-Ribose/D-Xylose is linked to the complex of rbsA/GNG26_01420 [rbsA] + rbsC/GNG26_01415 [rbsC] + rbsB/GNG26_01410 [rbsB] (relation type not given).
D-Galactofuranose is linked to the complex of GNG26_02065 [ytfQ] + GNG26_02070 [ytfR] + yjfF/GNG26_02075 [ytfT] (relation type not given).
D-Rhamnose is linked to the complex of GNG26_21970 [rhaT] + GNG26_21980 [rhaQ] + GNG26_21975 [rhaP] + rhaS (relation type not given).
Erythritol is linked to the complex of GNG26_05360 [eryE] + GNG26_05355 [eryF] + GNG26_05370 [eryG] (relation type not given).
AI-2 is linked to the complex of lsrA + GNG26_19080 [lsrD] + lsrC + lsrB (relation type not given).
sn-Glycerol 3-phosphate is linked to the complex of ugpC + ugpE + ugpA + ugpB (relation type not given).

Genes
GNG26_16185: sulfate ABC transporter substrate-binding protein [K02048]
GNG26_21710: sulfate ABC transporter substrate-binding protein [K23163]
cysT (GNG26_16180): sulfate/thiosulfate ABC transporter permease CysT [K02046]
cysW (GNG26_16175): sulfate/thiosulfate ABC transporter permease CysW [K02047]
cysA (GNG26_16170): sulfate/thiosulfate ABC transporter ATP-binding protein CysA [K02045; EC 7.3.2.3]
GNG26_13090: twin-arginine translocation signal domain-containing protein [K15576]
ntrB (GNG26_13085): nitrate ABC transporter permease [K15577]
GNG26_13080: ATP-binding cassette domain-containing protein [K15578; EC 7.3.2.4]
tauA (GNG26_04400): taurine ABC transporter substrate-binding protein [K15551]
tauC (GNG26_04410): taurine ABC transporter permease TauC [K15552]
tauB (GNG26_04405): taurine ABC transporter ATP-binding subunit [K10831; EC 7.6.2.7]
GNG26_07495: aliphatic sulfonate ABC transporter substrate-binding protein [K15553]
ssuC (GNG26_07485): aliphatic sulfonate ABC transporter permease SsuC [K15554]
ssuB (GNG26_07480): aliphatic sulfonates ABC transporter ATP-binding protein [K15555; EC 7.6.2.14]
modA (GNG26_06420): molybdate ABC transporter substrate-binding protein [K02020]
modB (GNG26_06425): molybdate ABC transporter permease subunit [K02018]
modC (GNG26_06430): molybdenum ABC transporter ATP-binding protein ModC [K02017; EC 7.3.2.5]
modF (GNG26_06405): molybdate ABC transporter ATP-binding protein ModF [K05776]
GNG26_04335: extracellular solute-binding protein [K02012]
GNG26_11435: extracellular solute-binding protein [K02012]
GNG26_04330: ABC transporter permease subunit [K02011]
GNG26_11430: ABC transporter permease subunit [K02011]
GNG26_04325: ferric ABC transporter ATP-binding protein [K02010; EC 7.2.2.7]
GNG26_11440: ATP-binding cassette domain-containing protein [K02010; EC 7.2.2.7]
GNG26_03335: thiamine ABC transporter substrate binding subunit [K02064]
thiP (GNG26_03330): thiamine/thiamine pyrophosphate ABC transporter permease ThiP [K02063]
thiQ (GNG26_03325): thiamine ABC transporter ATP-binding protein ThiQ [K02062; EC 7.6.2.15]
potD (GNG26_08485): spermidine/putrescine ABC transporter substrate-binding protein PotD [K11069]
potC (GNG26_08490): spermidine/putrescine ABC transporter permease PotC [K11070]
potB (GNG26_08495): spermidine/putrescine ABC transporter permease PotB [K11071]
potA (GNG26_08500): spermidine/putrescine ABC transporter ATP-binding protein PotA [K11072; EC 7.6.2.11]
potF (GNG26_07000): spermidine/putrescine ABC transporter substrate-binding protein PotF [K11073]
potI (GNG26_07015): putrescine ABC transporter permease PotI [K11074]
potH (GNG26_07010): putrescine ABC transporter permease PotH [K11075]
potG (GNG26_07005): putrescine ABC transporter ATP-binding subunit PotG [K11076; EC 7.6.2.16]
proX (GNG26_17365): glycine betaine/L-proline ABC transporter substrate-binding protein ProX [K02002]
proW (GNG26_17360): glycine betaine/L-proline ABC transporter permease ProW [K02001]
proV (GNG26_17355): glycine betaine/L-proline ABC transporter ATP-binding protein ProV [K02000; EC 7.6.2.9]
osmX (GNG26_10425): osmoprotectant ABC transporter substrate-binding protein OsmX [K05845]
GNG26_15070: ABC transporter substrate-binding protein [K05845]
osmW (GNG26_10420): osmoprotectant ABC transporter permease OsmW [K05846]
osmY (GNG26_10430): osmoprotectant ABC transporter permease OsmY [K05846]
GNG26_15055: ABC transporter permease subunit [K05846]
GNG26_15065: ABC transporter permease subunit [K05846]
osmV (GNG26_10415): osmoprotectant ABC transporter ATP-binding protein OsmV [K05847; EC 7.6.2.9]
GNG26_15060: ATP-binding cassette domain-containing protein [K05847; EC 7.6.2.9]
malE (GNG26_01170): maltose/maltodextrin ABC transporter substrate-binding protein MalE [K10108]
malF (GNG26_01165): maltose ABC transporter permease MalF [K10109]
malG (GNG26_01160): maltose ABC transporter permease MalG [K10110]
malK (GNG26_01175): maltose/maltodextrin ABC transporter ATP-binding protein MalK [K10111; EC 7.5.2.-]
ugpC (GNG26_12615): sn-glycerol-3-phosphate ABC transporter ATP-binding protein UgpC [K10112; EC 7.5.2.-]
GNG26_01345: extracellular solute-binding protein [K10192]
GNG26_18040: extracellular solute-binding protein [K10192]
GNG26_18385: extracellular solute-binding protein [K10192]
GNG26_18025: ABC transporter permease subunit [K10193]
GNG26_18030: ABC transporter permease subunit [K10194]
ugpC (GNG26_18035): sn-glycerol-3-phosphate ABC transporter ATP-binding protein UgpC [K10195]
mlaC (GNG26_19490): phospholipid-binding protein MlaC [K07323]
mlaD (GNG26_19495): outer membrane lipid asymmetry maintenance protein MlaD [K02067]
mlaE (GNG26_19500): lipid asymmetry maintenance ABC transporter permease subunit MlaE [K02066]
mlaB (GNG26_19485): lipid asymmetry maintenance protein MlaB [K07122]
mlaF (GNG26_19505): phospholipid ABC transporter ATP-binding protein MlaF [K02065]
GNG26_01410: substrate-binding domain-containing protein [K10439]
rbsB (GNG26_22250): ribose ABC transporter substrate-binding protein RbsB [K10439]
GNG26_01415: ribose ABC transporter permease [K10440]
rbsC (GNG26_22255): ribose ABC transporter permease [K10440]
GNG26_01420: ATP-binding cassette domain-containing protein [K10441; EC 7.5.2.7]
rbsA (GNG26_22260): ribose ABC transporter ATP-binding protein RbsA [K10441; EC 7.5.2.7]
rbsD (GNG26_22265): D-ribose pyranase [K06726; EC 5.4.99.62]
GNG26_13975: substrate-binding domain-containing protein [K10537]
araH (GNG26_13965): L-arabinose ABC transporter permease AraH [K10538]
GNG26_13970: L-arabinose ABC transporter ATP-binding protein AraG [K10539; EC 7.5.2.12]
GNG26_02065: substrate-binding domain-containing protein [K23508]
GNG26_02075: ABC transporter permease [K23509]
yjfF (GNG26_02080): sugar ABC transporter permease YjfF [K23509]
GNG26_02070: ATP-binding cassette domain-containing protein [K10820; EC 7.5.2.9]
mglB (GNG26_15170): galactose/glucose ABC transporter substrate-binding protein MglB [K10540]
mglC (GNG26_15160): galactose/methyl galactoside ABC transporter permease MglC [K10541]
mglA (GNG26_15165): galactose/methyl galactoside ABC transporter ATP-binding protein MglA [K10542; EC 7.5.2.11]
xylF (GNG26_00750): D-xylose ABC transporter substrate-binding protein [K10543]
GNG26_00740: sugar ABC transporter permease [K10544]
GNG26_00745: xylose ABC transporter ATP-binding protein [K10545; EC 7.5.2.10]
rhaS (GNG26_21965): rhamnose ABC transporter substrate-binding protein [K10559]
GNG26_21975: ABC transporter permease [K10560]
GNG26_21980: ABC transporter permease [K10561]
GNG26_21970: ATP-binding cassette domain-containing protein [K10562; EC 7.5.2.-]
GNG26_05370: substrate-binding domain-containing protein [K17202]
GNG26_05355: ABC transporter permease [K17203]
GNG26_05360: ATP-binding cassette domain-containing protein [K17204]
ugpB (GNG26_20650): sn-glycerol-3-phosphate ABC transporter substrate-binding protein UgpB [K05813]
ugpA (GNG26_20645): sn-glycerol-3-phosphate ABC transporter permease UgpA [K05814]
ugpE (GNG26_20640): sn-glycerol-3-phosphate ABC transporter permease UgpE [K05815]
ugpC (GNG26_20635): sn-glycerol-3-phosphate ABC transporter ATP-binding protein UgpC [K05816; EC 7.6.2.10]
pstS (GNG26_22370): phosphate ABC transporter substrate-binding protein PstS [K02040]
pstC (GNG26_22375): phosphate ABC transporter permease PstC [K02037]
pstA (GNG26_22380): phosphate ABC transporter permease PstA [K02038]
pstB (GNG26_22385): phosphate ABC transporter ATP-binding protein PstB [K02036; EC 7.3.2.1]
phnD (GNG26_01500): phosphonate ABC transporter substrate-binding protein [K02044]
phnE (GNG26_01495): phosphonate ABC transporter, permease protein PhnE [K02042]
phnC (GNG26_01505): phosphonate ABC transporter ATP-binding protein [K02041; EC 7.3.2.2]
GNG26_11800: transporter substrate-binding domain-containing protein [K10013]
argT (GNG26_15760): lysine/arginine/ornithine ABC transporter substrate-binding protein ArgT [K10013]
GNG26_15745: ABC transporter permease subunit [K10015]
GNG26_15750: ABC transporter permease subunit [K10016]
hisP (GNG26_15740): histidine ABC transporter ATP-binding protein HisP [K10017; EC 7.4.2.1]
hisJ (GNG26_15755): histidine ABC transporter substrate-binding protein HisJ [K10014]
glnH (GNG26_06685): glutamine ABC transporter substrate-binding protein GlnH [K10036]
glnP (GNG26_06680): glutamine ABC transporter permease GlnP [K10037]
glnQ (GNG26_06675): glutamine ABC transporter ATP-binding protein GlnQ [K10038; EC 7.4.2.1]
GNG26_07040: arginine ABC transporter substrate-binding protein [K09996]
GNG26_07055: arginine ABC transporter substrate-binding protein [K09997]
artM (GNG26_07045): arginine ABC transporter permease ArtM [K09998]
artQ (GNG26_07050): arginine ABC transporter permease ArtQ [K09999]
artP (GNG26_07060): arginine ABC transporter ATP-binding protein ArtP [K10000; EC 7.4.2.1]
GNG26_06005: glutamate/aspartate ABC transporter substrate-binding protein [K10001]
gltK (GNG26_05995): glutamate/aspartate ABC transporter permease GltK [K10002]
gltJ (GNG26_06000): glutamate/aspartate ABC transporter permease GltJ [K10003]
GNG26_05990: ATP-binding cassette domain-containing protein [K10004; EC 7.4.2.1]
GNG26_19865: transporter substrate-binding domain-containing protein [K09969]
GNG26_19870: ABC transporter permease subunit [K09970]
GNG26_19875: ABC transporter permease subunit [K09971]
GNG26_19880: ATP-binding cassette domain-containing protein [K09972; EC 7.4.2.1]
tcyJ (GNG26_14290): cystine ABC transporter substrate-binding protein [K02424]
tcyL (GNG26_14280): cystine ABC transporter permease [K10009]
yecC (GNG26_14275): L-cystine ABC transporter ATP-binding protein YecC [K10010; EC 7.4.2.1]
GNG26_11345: ABC transporter substrate-binding protein [K01999]
GNG26_14040: ABC transporter substrate-binding protein [K01999]
livk (GNG26_20685): high-affinity branched-chain amino acid ABC transporter substrate-binding protein LivK [K01999]
GNG26_20730: high-affinity branched-chain amino acid ABC transporter substrate-binding protein [K01999]
GNG26_11325: branched-chain amino acid ABC transporter permease [K01997]
GNG26_14045: branched-chain amino acid ABC transporter permease LivH [K01997]
livH (GNG26_20680): high-affinity branched-chain amino acid ABC transporter permease LivH [K01997]
GNG26_11330: ABC transporter ATP-binding protein [K01998]
livM (GNG26_14050): high-affinity branched-chain amino acid ABC transporter permease LivM [K01998]
livM (GNG26_20675): high-affinity branched-chain amino acid ABC transporter permease LivM [K01998]
GNG26_11335: ATP-binding cassette domain-containing protein [K01995]
GNG26_14055: ATP-binding cassette domain-containing protein [K01995]
livG (GNG26_20670): high-affinity branched-chain amino acid ABC transporter ATP-binding protein LivG [K01995]
GNG26_11340: ATP-binding cassette domain-containing protein [K01996]
GNG26_14060: ATP-binding cassette domain-containing protein [K01996]
livF (GNG26_20665): high-affinity branched-chain amino acid ABC transporter ATP-binding protein LivF [K01996]
nlpA (GNG26_00255): lipoprotein NlpA [K02073]
metQ (GNG26_03935): methionine ABC transporter substrate-binding lipoprotein MetQ [K02073]
GNG26_09435: methionine ABC transporter substrate-binding protein [K02073]
metI (GNG26_03940): methionine ABC transporter permease MetI [K02072]
GNG26_09430: ABC transporter permease subunit [K02072]
metN (GNG26_03945): methionine ABC transporter ATP-binding protein MetN [K02071]
GNG26_09425: ATP-binding cassette domain-containing protein [K02071]
urtA (GNG26_10760): urea ABC transporter substrate-binding protein [K11959]
urtB (GNG26_10765): urea ABC transporter permease subunit UrtB [K11960]
urtC (GNG26_10770): urea ABC transporter permease subunit UrtC [K11961]
urtD (GNG26_10775): urea ABC transporter ATP-binding protein UrtD [K11962]
GNG26_06510: ATP-binding cassette domain-containing protein [K11963]
urtE (GNG26_10780): urea ABC transporter ATP-binding subunit UrtE [K11963]
GNG26_07645: oligopeptide ABC transporter substrate-binding protein OppA [K15580]
GNG26_12555: oligopeptide ABC transporter substrate-binding protein OppA [K15580]
oppA (GNG26_12955): oligopeptide ABC transporter substrate-binding protein OppA [K15580]
oppB (GNG26_12950): oligopeptide ABC transporter permease OppB [K15581]
oppC (GNG26_12945): oligopeptide ABC transporter permease OppC [K15582]
oppD (GNG26_12940): oligopeptide ABC transporter ATP-binding protein OppD [K15583]
oppF (GNG26_12935): murein tripeptide/oligopeptide ABC transporter ATP binding protein OppF [K10823]
GNG26_00875: ABC transporter substrate-binding protein [K12368]
GNG26_11625: ABC transporter substrate-binding protein [K12368]
GNG26_11765: ABC transporter substrate-binding protein [K12368]
dppB (GNG26_00880): dipeptide ABC transporter permease DppB [K12369]
dppC (GNG26_00885): dipeptide ABC transporter permease DppC [K12370]
dppD (GNG26_00890): dipeptide ABC transporter ATP-binding protein [K12371]
dppF (GNG26_00895): dipeptide ABC transporter ATP binding subunit DppF [K12372]
sapA (GNG26_12690): peptide ABC transporter substrate-binding protein SapA [K19226]
sapB (GNG26_12695): peptide ABC transporter permease SapB [K19227]
sapC (GNG26_12700): peptide ABC transporter permease SapC [K19228]
sapD (GNG26_12705): peptide ABC transporter ATP-binding protein SapD [K19229]
sapF (GNG26_12710): peptide ABC transporter ATP-binding protein SapF [K19230]
gsiB (GNG26_06795): glutathione ABC transporter substrate-binding protein GsiB [K13889]
gsiC (GNG26_06800): glutathione ABC transporter permease GsiC [K13890]
gsiD (GNG26_06805): glutathione ABC transporter permease GsiD [K13891]
gsiA (GNG26_06790): glutathione ABC transporter ATP-binding protein GsiA [K13892]
GNG26_15310: ABC transporter substrate-binding protein [K13893]
yejB (GNG26_15315): microcin C ABC transporter permease YejB [K13894]
GNG26_15320: ABC transporter permease subunit [K13895]
yejF (GNG26_15325): microcin C ABC transporter ATP-binding protein YejF [K13896]
fepB (GNG26_05720): Fe2+-enterobactin ABC transporter substrate-binding protein [K23185]
fepD (GNG26_05710): Fe(3+)-siderophore ABC transporter permease [K23186]
fepG (GNG26_05705): iron-enterobactin ABC transporter permease [K23187]
fepC (GNG26_05700): iron-enterobactin ABC transporter ATP-binding protein [K23188; EC 7.2.2.17, 7.2.2.-]
fhuD (GNG26_03720): Fe(3+)-hydroxamate ABC transporter substrate-binding protein FhuD [K23227]
fhuB (GNG26_03725): Fe(3+)-hydroxamate ABC transporter permease FhuB [K23228]
fhuC (GNG26_03715): Fe3+-hydroxamate ABC transporter ATP-binding protein FhuC [K10829; EC 7.2.2.16]
btuF (GNG26_03750): vitamin B12 ABC transporter substrate-binding protein BtuF [K06858]
btuC (GNG26_09255): vitamin B12 ABC transporter permease BtuC [K06073]
btuD (GNG26_09265): vitamin B12 ABC transporter ATP-binding protein BtuD [K06074; EC 7.6.2.8]
znuA (GNG26_13745): zinc ABC transporter substrate-binding protein ZnuA [K09815]
znuB (GNG26_13755): zinc ABC transporter permease subunit ZnuB [K09816]
znuC (GNG26_13750): zinc ABC transporter ATP-binding protein ZnuC [K09817; EC 7.2.2.20]
lsrB (GNG26_19075): autoinducer 2 ABC transporter substrate-binding protein LsrB [K10555]
lsrC (GNG26_19085): autoinducer 2 ABC transporter permease LsrC [K10556]
GNG26_19080: autoinducer 2 import system permease LsrD [K10557]
lsrA (GNG26_19090): autoinducer 2 ABC transporter ATP-binding protein LsrA [K10558]
GNG26_02735: sugar transporter [K10107]
GNG26_02745: ABC transporter [K09688]
GNG26_02740: ATP-binding cassette domain-containing protein [K09689; EC 7.6.2.12]
lolC (GNG26_08450): lipoprotein-releasing ABC transporter permease subunit LolC [K09808]
lolE (GNG26_08460): lipoprotein-releasing ABC transporter permease subunit LolE [K09808]
lolD (GNG26_08455): lipoprotein-releasing ABC transporter ATP-binding protein LolD [K09810; EC 7.6.2.-]
ccmD (GNG26_04375): heme exporter protein CcmD [K02196]
GNG26_04370: heme ABC transporter permease [K02195]
ccmB (GNG26_04365): heme exporter protein CcmB [K02194]
ccmA (GNG26_04360): cytochrome c biogenesis heme-transporting ATPase CcmA [K02193; EC 7.6.2.5]
lptF (GNG26_19585): LPS export ABC transporter permease LptF [K07091]
lptG (GNG26_19580): LPS export ABC transporter permease LptG [K11720]
lptB (GNG26_19535): LPS export ABC transporter ATP-binding protein [K06861; EC 7.5.2.5]
ftsX (GNG26_20740): cell division protein FtsX [K09811]
ftsE (GNG26_20745): cell division ATP-binding protein FtsE [K09812]
msbA (GNG26_07385): lipid A ABC transporter ATP-binding protein/permease MsbA [K11085; EC 7.5.2.6]
GNG26_04810: SmdA family multidrug ABC transporter permease/ATP-binding protein [K18889]
GNG26_04815: SmdB family multidrug efflux ABC transporter permease/ATP-binding protein [K18890]
GNG26_01695: ATP-binding cassette domain-containing protein [K13409]
GNG26_15935: type I secretion system permease/ATPase [K12541]
GNG26_17035: type I secretion system permease/ATPase [K12541]
cydC (GNG26_07265): cysteine/glutathione ABC transporter ATP-binding protein/permease CydC [K16012]
cydD (GNG26_07270): cysteine/glutathione ABC transporter permease/ATP-binding protein CydD [K16013]
macB (GNG26_07230): macrolide ABC transporter ATP-binding protein/permease MacB [K05685; EC 7.6.2.-]
GNG26_20970: ATP-binding cassette domain-containing protein [K05685; EC 7.6.2.-]
GNG26_15435: multidrug ABC transporter permease/ATP-binding protein [K06159]

Compounds on the reference map, across all species
Orthophosphate; L-Glutamate; D-Glucose; Heme; Manganese; Glycine; Zinc cation; L-Alanine; L-Lysine; L-Aspartate; Glutathione; Sulfate; L-Arginine; L-Glutamine; L-Serine; Copper; L-Ornithine; L-Phenylalanine; Urea; Nitrite; Sucrose; sn-Glycerol 3-phosphate; D-Fructose; Oligopeptide; Dipeptide; Choline; Glycerol; Biotin; D-Ribose; L-Leucine; Putrescine; L-Histidine; myo-Inositol; N-Acetyl-D-glucosamine; L-Proline; L-Amino acid; D-Mannose; Cobalt ion; D-Xylose; L-Valine; Cellobiose; L-Threonine; Maltose; Adenosine; Lactose; Nitrate; Taurine; Riboflavin; L-Arabinose; HCO3-; Nickel; Inosine; Uridine; Spermidine; Thiosulfate; Deoxyguanosine; D-Galacturonate; Lipopolysaccharide; Thiamine; Xylitol; Guanosine; Mannitol; L-Isoleucine; 5-Aminolevulinate; Pectate; Cytidine; Carnitine; L-Cystine; Raffinose; Erythritol; Deoxyuridine; Deoxyadenosine; Betaine; D-Sorbitol; D-Methionine; Phospholipid; Deoxycytidine; Choline sulfate; Cyclomaltodextrin; alpha,alpha-Trehalose; Orthophosphoric monoester; Hydroxyproline; Inositol 1-phosphate; 4-Trimethylammoniobutanoate; 4-Amino-5-hydroxymethyl-2-methylpyrimidine; Sodium cation; Cyanate; D-Allose; Phthalate; Xylobiose; Bacitracin; Chitobiose; Nopaline; D-Rhamnose; Xanthosine; Lipoprotein; Maltotriose; Maltodextrin; Oleandomycin; Isomaltotriose; Digalacturonate; 2-Aminoethylphosphonate; Galactose oligosaccharide; Methyl beta-D-galactoside; (E)-4-(Trimethylammonio)but-2-enoate; Octopine; Ciprofloxacin; Melibiose; Deoxyinosine; Vitamin B12; Fe(III)hydroxamate; Fe(III)dicitrate; Fe-enterobactin; Molybdate; Norfloxacin; Capsular polysaccharide; Lipo-oligosaccharide; Teichoic acid; Hemine; Sparfloxacin; Moxifloxacin; Polymyxin B; Colistin sulfate; Fe2+; Fe3+; Alkanesulfonate; Coelichelin; AI-2; Mannopine; Nickel(2+); N-Formyl-4-amino-5-aminomethyl-2-methylpyrimidine; alpha-1,5-L-Arabinobiose; alpha-1,5-L-Arabinotriose; alpha-1,5-L-Arabinotetraose; Aldotetraouronic acid; Tungstate; D-Galactofuranose; S-Methyl-L-cysteine; Maltotetraose
